One subsystem of blankName (saracardoso/Metabolic_Models), a genome-scale metabolic model of Homo sapiens: 242 reactions (part 2 of 2).

reaction | equation | compartment | EC | gene rule | PMID
Metabolism (Formation/Degradation) of LysCysHis | 2 H2O + Lysyl-Cysteinyl-Histidine → cysteine + histidine + lysine | cytosol | - | - | - Closed in the default model.
Metabolism (Formation/Degradation) of LysGlnPhe | 2 H2O + Lysyl-Glutaminyl-Phenylalanine → glutamine + lysine + phenylalanine | cytosol | - | - | - Closed in the default model.
Metabolism (Formation/Degradation) of LysGluGlu | 2 H2O + Lysyl-Glutamyl-Glutamate → 2 glutamate + lysine | cytosol | - | - | - Closed in the default model.
Metabolism (Formation/Degradation) of LysLysLys | 2 H2O + Lysyl-Lysyl-Lysine → 3 lysine | cytosol | - | - | - Closed in the default model.
Metabolism (Formation/Degradation) of LysPheIle | 2 H2O + Lysyl-Phenylalanyl-Isoleucine → isoleucine + lysine + phenylalanine | cytosol | - | - | - Closed in the default model.
Metabolism (Formation/Degradation) of LysTrpArg | 2 H2O + Lysyl-Tryptophanyl-Arginine → arginine + lysine + tryptophan | cytosol | - | - | - Closed in the default model.
Metabolism (Formation/Degradation) of LystyrIle | 2 H2O + Lysyl-Tyrosyl-Isoleucine → isoleucine + lysine + tyrosine | cytosol | - | - | - Closed in the default model.
Metabolism (Formation/Degradation) of LysValPhe | 2 H2O + Lysyl-Valyl-Phenylalanine → lysine + phenylalanine + valine | cytosol | - | - | - Closed in the default model.
Metabolism (Formation/Degradation) of LysValTrp | 2 H2O + Lysyl-Valyl-Tryptophan → lysine + tryptophan + valine | cytosol | - | - | - Closed in the default model.
Metabolism (Formation/Degradation) of MetArgLeu | 2 H2O + Methionyl-Arginyl-Leucine → arginine + leucine + methionine | cytosol | - | - | - Closed in the default model.
Metabolism (Formation/Degradation) of MetAsntyr | 2 H2O + Methionyl-Asparaginyl-Tyrosine → asparagine + methionine + tyrosine | cytosol | - | - | - Closed in the default model.
Metabolism (Formation/Degradation) of MetGlntyr | 2 H2O + Methionyl-Glutaminyl-Tyrosine → glutamine + methionine + tyrosine | cytosol | - | - | - Closed in the default model.
Metabolism (Formation/Degradation) of MetGlyArg | 2 H2O + Methionyl-Glycyl-Arginine → arginine + glycine + methionine | cytosol | - | - | - Closed in the default model.
Metabolism (Formation/Degradation) of MetHisLys | 2 H2O + Methionyl-Histidyl-Lysine → histidine + lysine + methionine | cytosol | - | - | - Closed in the default model.
Metabolism (Formation/Degradation) of MetMetIle | 2 H2O + Methionyl-Methionyl-Isoleucine → isoleucine + 2 methionine | cytosol | - | - | - Closed in the default model.
Metabolism (Formation/Degradation) of MetPheArg | 2 H2O + Methionyl-Phenylalanyl-Arginine → arginine + methionine + phenylalanine | cytosol | - | - | - Closed in the default model.
Metabolism (Formation/Degradation) of MetTrpPhe | 2 H2O + Methionyl-Tryptophanyl-Phenylalanine → methionine + phenylalanine + tryptophan | cytosol | - | - | - Closed in the default model.
Metabolism (Formation/Degradation) of PheAsnMet | 2 H2O + Phenylalanyl-Asparaginyl-Methionine → asparagine + methionine + phenylalanine | cytosol | - | - | - Closed in the default model.
Metabolism (Formation/Degradation) of PheAsp | H2O + Phenylalanyl-Aspartate → aspartate + phenylalanine | cytosol | - | - | - Closed in the default model.
Metabolism (Formation/Degradation) of PheGlnPhe | 2 H2O + Phenylalanyl-Glutaminyl-Phenylalanine → glutamine + 2 phenylalanine | cytosol | - | - | - Closed in the default model.
Metabolism (Formation/Degradation) of PheLeu | H2O + Phenylalanyl-Leucine → leucine + phenylalanine | cytosol | - | - | - Closed in the default model.
Metabolism (Formation/Degradation) of PheLeuAsp | 2 H2O + Phenylalanyl-Leucyl-Aspartate → aspartate + leucine + phenylalanine | cytosol | - | - | - Closed in the default model.
Metabolism (Formation/Degradation) of PheLeuHis | 2 H2O + Phenylalanyl-Leucyl-Histidine → histidine + leucine + phenylalanine | cytosol | - | - | - Closed in the default model.
Metabolism (Formation/Degradation) of PheLysAla | 2 H2O + Phenylalanyl-Lysyl-Alanine → alanine + lysine + phenylalanine | cytosol | - | - | - Closed in the default model.
Metabolism (Formation/Degradation) of PheLysPro | 2 H2O + Phenylalanyl-Lysyl-Proline → lysine + phenylalanine + proline | cytosol | - | - | - Closed in the default model.
Metabolism (Formation/Degradation) of PhePhe | H2O + Phenylalanyl-Phenylalanine → 2 phenylalanine | cytosol | - | - | - Closed in the default model.
Metabolism (Formation/Degradation) of PhePheAsn | 2 H2O + Phenylalanyl-Phenylalaninyl-Asparagine → asparagine + 2 phenylalanine | cytosol | - | - | - Closed in the default model.
Metabolism (Formation/Degradation) of PhePheThr | 2 H2O + Phenylalanyl-Phenylalaninyl-Threonine → 2 phenylalanine + threonine | cytosol | - | - | - Closed in the default model.
Metabolism (Formation/Degradation) of PheProArg | 2 H2O + Phenylalanyl-Prolyl-Arginine → arginine + phenylalanine + proline | cytosol | - | - | - Closed in the default model.
Metabolism (Formation/Degradation) of PheSerTrp | 2 H2O + Phenylalanyl-Seryl-Tryptophan → phenylalanine + serine + tryptophan | cytosol | - | - | - Closed in the default model.
Metabolism (Formation/Degradation) of PheThrLys | 2 H2O + Phenylalanyl-Threonyl-Lysine → lysine + phenylalanine + threonine | cytosol | - | - | - Closed in the default model.
Metabolism (Formation/Degradation) of PheTrpLeu | 2 H2O + Phenylalanyl-Tryptophanyl-Leucine → leucine + phenylalanine + tryptophan | cytosol | - | - | - Closed in the default model.
Metabolism (Formation/Degradation) of Phetyr | H2O + Phenylalanyl-Tyrosine → phenylalanine + tyrosine | cytosol | - | - | - Closed in the default model.
Metabolism (Formation/Degradation) of PhetyrGln | 2 H2O + Phenylalanyl-Tyrosinyl-Glutamine → glutamine + phenylalanine + tyrosine | cytosol | - | - | - Closed in the default model.
Metabolism (Formation/Degradation) of PhetyrLys | 2 H2O + Phenylalanyl-Tyrosinyl-Lysine → lysine + phenylalanine + tyrosine | cytosol | - | - | - Closed in the default model.
Metabolism (Formation/Degradation) of ProArgAsp | 2 H2O + Prolyl-Arginyl-Aspartate → arginine + aspartate + proline | cytosol | - | - | - Closed in the default model.
Metabolism (Formation/Degradation) of ProArgCys | 2 H2O + Prolyl-Arginyl-Cysteine → arginine + cysteine + proline | cytosol | - | - | - Closed in the default model.
Metabolism (Formation/Degradation) of ProAsnCys | 2 H2O + Prolyl-Asparaginyl-Cysteine → asparagine + cysteine + proline | cytosol | - | - | - Closed in the default model.
Metabolism (Formation/Degradation) of ProCys | H2O + Prolyl-Cysteine → cysteine + proline | cytosol | - | - | - Closed in the default model.
Metabolism (Formation/Degradation) of ProGlnPro | 2 H2O + Prolyl-Glutaminyl-Proline → glutamine + 2 proline | cytosol | - | - | - Closed in the default model.
Metabolism (Formation/Degradation) of ProGluLys | 2 H2O + Prolyl-Glutamatsyl-Lysine → glutamate + lysine + proline | cytosol | - | - | - Closed in the default model.
Metabolism (Formation/Degradation) of ProHis | H2O + Prolyl-Histidine → histidine + proline | cytosol | - | - | - Closed in the default model.
Metabolism (Formation/Degradation) of ProHistyr | 2 H2O + Prolyl-Histidyl-Tyrosine → H+ + histidine + proline + tyrosine | cytosol | - | - | - Closed in the default model.
Metabolism (Formation/Degradation) of ProLeuArg | 2 H2O + Prolyl-Leucyl-Arginine → arginine + leucine + proline | cytosol | - | - | - Closed in the default model.
Metabolism (Formation/Degradation) of ProLysPro | 2 H2O + Prolyl-Lysyl-Proline → lysine + 2 proline | cytosol | - | - | - Closed in the default model.
Metabolism (Formation/Degradation) of ProPhe | H2O + Prolyl-Phenylalanine → phenylalanine + proline | cytosol | - | - | - Closed in the default model.
Metabolism (Formation/Degradation) of ProProArg | 2 H2O + Prolyl-Prolyl-Arginine → arginine + 2 proline | cytosol | - | - | - Closed in the default model.
Metabolism (Formation/Degradation) of ProProPro | 2 H2O + Prolyl-Prolyl-Proline → 3 proline | cytosol | - | - | - Closed in the default model.
Metabolism (Formation/Degradation) of ProTrpLys | 2 H2O + Prolyl-Tryptophanyl-Lysine → lysine + proline + tryptophan | cytosol | - | - | - Closed in the default model.
Metabolism (Formation/Degradation) of ProTrpThr | 2 H2O + Prolyl-Tryptophanyl-Threonine → proline + threonine + tryptophan | cytosol | - | - | - Closed in the default model.
Metabolism (Formation/Degradation) of ProValGln | 2 H2O + Prolyl-Valyl-Glutamine → glutamine + proline + valine | cytosol | - | - | - Closed in the default model.
Metabolism (Formation/Degradation) of SerArgAla | 2 H2O + Seryl-Arginyl-Alanine → alanine + arginine + serine | cytosol | - | - | - Closed in the default model.
Metabolism (Formation/Degradation) of SerArgTrp | 2 H2O + Seryl-Arginyl-Tryptophan → arginine + serine + tryptophan | cytosol | - | - | - Closed in the default model.
Metabolism (Formation/Degradation) of SerCysArg | 2 H2O + Seryl-Cysteinyl-Arginine → arginine + cysteine + serine | cytosol | - | - | - Closed in the default model.
Metabolism (Formation/Degradation) of SerGlyGlu | 2 H2O + Seryl-Glycyl-Glutamate → glutamate + glycine + serine | cytosol | - | - | - Closed in the default model.
Metabolism (Formation/Degradation) of SerLysHis | 2 H2O + Seryl-Lysyl-Histidine → histidine + lysine + serine | cytosol | - | - | - Closed in the default model.
Metabolism (Formation/Degradation) of SerPheLys | 2 H2O + Seryl-Phenylalanyl-Lysine → lysine + phenylalanine + serine | cytosol | - | - | - Closed in the default model.
Metabolism (Formation/Degradation) of SerTrpHis | 2 H2O + Seryl-Tryptophanyl-Histidine → histidine + serine + tryptophan | cytosol | - | - | - Closed in the default model.
Metabolism (Formation/Degradation) of ThrArgtyr | 2 H2O + Threonyl-Arginyl-Tyrosine → arginine + threonine + tyrosine | cytosol | - | - | - Closed in the default model.
Metabolism (Formation/Degradation) of ThrAsntyr | 2 H2O + Threonyl-Asparaginyl-Tyrosine → asparagine + threonine + tyrosine | cytosol | - | - | - Closed in the default model.
Metabolism (Formation/Degradation) of ThrGlnGlu | 2 H2O + Threonyl-Glutaminyl-Glutamate → glutamate + glutamine + threonine | cytosol | - | - | - Closed in the default model.
Metabolism (Formation/Degradation) of ThrGlntyr | 2 H2O + Threonyl-Glutaminyl-Tyrosine → glutamine + threonine + tyrosine | cytosol | - | - | - Closed in the default model.
Metabolism (Formation/Degradation) of ThrHisHis | 2 H2O + Threonyl-Histidinyl-Histidine → 2 histidine + threonine | cytosol | - | - | - Closed in the default model.
Metabolism (Formation/Degradation) of ThrIleArg | 2 H2O + Threonyl-Isoleucyl-Arginine → arginine + isoleucine + threonine | cytosol | - | - | - Closed in the default model.
Metabolism (Formation/Degradation) of ThrMetArg | 2 H2O + Threonyl-Methionyl-Arginine → arginine + methionine + threonine | cytosol | - | - | - Closed in the default model.
Metabolism (Formation/Degradation) of ThrPheArg | 2 H2O + Threonyl-Phenylalanyl-Arginine → arginine + phenylalanine + threonine | cytosol | - | - | - Closed in the default model.
Metabolism (Formation/Degradation) of ThrSerArg | 2 H2O + Threonyl-Seryl-Arginine → arginine + serine + threonine | cytosol | - | - | - Closed in the default model.
Metabolism (Formation/Degradation) of ThrThrArg | 2 H2O + Threonyl-Threonyl-Arginine → arginine + 2 threonine | cytosol | - | - | - Closed in the default model.
Metabolism (Formation/Degradation) of ThrtyrMet | 2 H2O + Threonyl-Tyrosyl-Methionine → methionine + threonine + tyrosine | cytosol | - | - | - Closed in the default model.
Metabolism (Formation/Degradation) of TrpAlaPro | 2 H2O + Tryptophanyl-Alanyl-Proline → alanine + proline + tryptophan | cytosol | - | - | - Closed in the default model.
Metabolism (Formation/Degradation) of TrpArgAla | 2 H2O + Tryptophanyl-Arginyl-Alanine → alanine + arginine + tryptophan | cytosol | - | - | - Closed in the default model.
Metabolism (Formation/Degradation) of TrpAspAsp | 2 H2O + Tryptophanyl-Aspartyl-Aspartate → 2 aspartate + tryptophan | cytosol | - | - | - Closed in the default model.
Metabolism (Formation/Degradation) of TrpGlnGln | 2 H2O + Tryptophanyl-Glutaminyl-Glutamine → 2 glutamine + tryptophan | cytosol | - | - | - Closed in the default model.
Metabolism (Formation/Degradation) of TrpGluGly | 2 H2O + Tryptophanyl-Glutamyl-Glycine → glutamate + glycine + tryptophan | cytosol | - | - | - Closed in the default model.
Metabolism (Formation/Degradation) of TrpGluLeu | 2 H2O + Tryptophanyl-Glutamyl-Leucine → glutamate + leucine + tryptophan | cytosol | - | - | - Closed in the default model.
Metabolism (Formation/Degradation) of TrpGluPro | 2 H2O + Tryptophanyl-Glutamyl-Proline → glutamate + proline + tryptophan | cytosol | - | - | - Closed in the default model.
Metabolism (Formation/Degradation) of TrpGlutyr | 2 H2O + Tryptophanyl-Glutamyl-Tyrosine → glutamate + tryptophan + tyrosine | cytosol | - | - | - Closed in the default model.
Metabolism (Formation/Degradation) of TrpGlyVal | 2 H2O + Tryptophanyl-Glycyl-Valine → glycine + tryptophan + valine | cytosol | - | - | - Closed in the default model.
Metabolism (Formation/Degradation) of TrpHisMet | 2 H2O + Tryptophanyl-Histidyl-Methionine → histidine + methionine + tryptophan | cytosol | - | - | - Closed in the default model.
Metabolism (Formation/Degradation) of TrpIleLys | 2 H2O + Tryptophanyl-Isoleucyl-Lysine → isoleucine + lysine + tryptophan | cytosol | - | - | - Closed in the default model.
Metabolism (Formation/Degradation) of TrpIleTrp | 2 H2O + Tryptophanyl-Isoleucyl-Tryptophan → isoleucine + 2 tryptophan | cytosol | - | - | - Closed in the default model.
Metabolism (Formation/Degradation) of TrpLeuVal | 2 H2O + Tryptophanyl-Leucyl-Valine → leucine + tryptophan + valine | cytosol | - | - | - Closed in the default model.
Metabolism (Formation/Degradation) of TrpLys | H2O + Tryptophanyl-Lysine → lysine + tryptophan | cytosol | - | - | - Closed in the default model.
Metabolism (Formation/Degradation) of TrpMetArg | 2 H2O + Tryptophanyl-Methionyl-Arginine → arginine + methionine + tryptophan | cytosol | - | - | - Closed in the default model.
Metabolism (Formation/Degradation) of TrpMetVal | 2 H2O + Tryptophanyl-Methionyl-Valine → methionine + tryptophan + valine | cytosol | - | - | - Closed in the default model.
Metabolism (Formation/Degradation) of TrpPhe | H2O + Tryptophanyl-Phenylalanine → phenylalanine + tryptophan | cytosol | - | - | - Closed in the default model.
Metabolism (Formation/Degradation) of TrpProLeu | 2 H2O + Tryptophanyl-Prolyl-Leucine → leucine + proline + tryptophan | cytosol | - | - | - Closed in the default model.
Metabolism (Formation/Degradation) of TrpProVal | 2 H2O + Tryptophanyl-Prolyl-Valine → proline + tryptophan + valine | cytosol | - | - | - Closed in the default model.
Metabolism (Formation/Degradation) of TrpSertyr | 2 H2O + Tryptophanyl-Seryl-Tyrosine → serine + tryptophan + tyrosine | cytosol | - | - | - Closed in the default model.
Metabolism (Formation/Degradation) of TrpThrGlu | 2 H2O + Tryptophanyl-Threonyl-Glutamate → glutamate + threonine + tryptophan | cytosol | - | - | - Closed in the default model.
Metabolism (Formation/Degradation) of TrpThrIle | 2 H2O + Tryptophanyl-Threonyl-Isoleucine → isoleucine + threonine + tryptophan | cytosol | - | - | - Closed in the default model.
Metabolism (Formation/Degradation) of TrpThrtyr | 2 H2O + Tryptophanyl-Threonyl-Tyrosine → threonine + tryptophan + tyrosine | cytosol | - | - | - Closed in the default model.
Metabolism (Formation/Degradation) of TrptyrGln | 2 H2O + Tryptophanyl-Tyrosyl-Glutamine → glutamine + tryptophan + tyrosine | cytosol | - | - | - Closed in the default model.
Metabolism (Formation/Degradation) of Trptyrtyr | 2 H2O + Tryptophanyl-Tyrosyl-Tyrosine → tryptophan + 2 tyrosine | cytosol | - | - | - Closed in the default model.
Metabolism (Formation/Degradation) of TrpValAsp | 2 H2O + Tryptophanyl-Valyl-Aspartate → aspartate + tryptophan + valine | cytosol | - | - | - Closed in the default model.
Metabolism (Formation/Degradation) of TyrAla | H2O + Tyrosyl-Alanine → alanine + tyrosine | cytosol | - | - | - Closed in the default model.
Metabolism (Formation/Degradation) of TyrAlaPhe | 2 H2O + Tyrosyl-Alaninyl-Phenylalanine → alanine + phenylalanine + tyrosine | cytosol | - | - | - Closed in the default model.
Metabolism (Formation/Degradation) of TyrArgGlu | 2 H2O + Tyrosyl-Arginyl-Glutamate → arginine + glutamate + tyrosine | cytosol | - | - | - Closed in the default model.
Metabolism (Formation/Degradation) of TyrArgSer | 2 H2O + Tyrosyl-Arginyl-Serine → arginine + serine + tyrosine | cytosol | - | - | - Closed in the default model.
Metabolism (Formation/Degradation) of TyrAspArg | 2 H2O + Tyrosyl-Aspartyl-Arginine → arginine + aspartate + tyrosine | cytosol | - | - | - Closed in the default model.
Metabolism (Formation/Degradation) of TyrCysGly | 2 H2O + Tyrosyl-Cysteinyl-Glycine → cysteine + glycine + tyrosine | cytosol | - | - | - Closed in the default model.
Metabolism (Formation/Degradation) of TyrCysThr | 2 H2O + Tyrosyl-Cysteinyl-Threonine → cysteine + threonine + tyrosine | cytosol | - | - | - Closed in the default model.
Metabolism (Formation/Degradation) of TyrGlu | H2O + Tyrosyl-Glutamate → glutamate + tyrosine | cytosol | - | - | - Closed in the default model.
Metabolism (Formation/Degradation) of TyrLeuArg | 2 H2O + Tyrosyl-Leucyl-Arginine → arginine + leucine + tyrosine | cytosol | - | - | - Closed in the default model.
Metabolism (Formation/Degradation) of TyrPhetyr | 2 H2O + Tyrosyl-Phenylalanyl-Tyrosine → phenylalanine + 2 tyrosine | cytosol | - | - | - Closed in the default model.
Metabolism (Formation/Degradation) of TyrThr | H2O + Tyrosyl-Threonine → threonine + tyrosine | cytosol | - | - | - Closed in the default model.
Metabolism (Formation/Degradation) of TyrTrpPhe | 2 H2O + Tyrosyl-Tryptophanyl-Phenylalanine → phenylalanine + tryptophan + tyrosine | cytosol | - | - | - Closed in the default model.
Metabolism (Formation/Degradation) of Tyrtyr | H2O + Tyrosyl-Tyrosine → 2 tyrosine | cytosol | - | - | - Closed in the default model.
Metabolism (Formation/Degradation) of TyrValMet | 2 H2O + Tyrosyl-Valyl-Methionine → methionine + tyrosine + valine | cytosol | - | - | - Closed in the default model.
Metabolism (Formation/Degradation) of ValArgGly | 2 H2O + Valyl-Arginyl-Glycine → arginine + glycine + valine | cytosol | - | - | - Closed in the default model.
Metabolism (Formation/Degradation) of ValHisAsn | 2 H2O + Valyl-Histidyl-Asparagine → asparagine + histidine + valine | cytosol | - | - | - Closed in the default model.
Metabolism (Formation/Degradation) of ValLeuPhe | 2 H2O + Valyl-Leucyl-Phenylalanine → leucine + phenylalanine + valine | cytosol | - | - | - Closed in the default model.
Metabolism (Formation/Degradation) of ValLystyr | 2 H2O + Valyl-Lysyl-Tyrosine → lysine + tyrosine + valine | cytosol | - | - | - Closed in the default model.
Metabolism (Formation/Degradation) of ValPheArg | 2 H2O + Valyl-Phenylalanyl-Arginine → arginine + phenylalanine + valine | cytosol | - | - | - Closed in the default model.
Metabolism (Formation/Degradation) of ValProTrp | 2 H2O + Valyl-Prolyl-Tryptophan → proline + tryptophan + valine | cytosol | - | - | - Closed in the default model.
Metabolism (Formation/Degradation) of ValSerArg | 2 H2O + Valyl-Seryl-Arginine → arginine + serine + valine | cytosol | - | - | - Closed in the default model.
Metabolism (Formation/Degradation) of ValTrpPhe | 2 H2O + Valyl-Tryptophanyl-Phenylalanine → phenylalanine + tryptophan + valine | cytosol | - | - | - Closed in the default model.
Metabolism (Formation/Degradation) of ValTrpVal | 2 H2O + Valyl-Tryptophanyl-Valine → tryptophan + 2 valine | cytosol | - | - | - Closed in the default model.
Metabolism (Formation/Degradation) of ValVal | H2O + Valyl-Valine → 2 valine | cytosol | - | - | - Closed in the default model.
Metabolism (Formation/Degradation) of TrpGlyAsp | 2 H2O + Tryptophanyl-Glycyl-Aspartate → aspartate + glycine + tryptophan | cytosol | - | - | - Closed in the default model.

Subsystem: Peptide metabolism